A KEGG organism pathway
Organism: Mannheimia varigena USDA-ARS-USMARC-1388 (Prokaryotes > Bacteria > other Gammaproteobacteria > Mannheimia)
The steps and any description are KEGG's general ones. This genome's genes are matched to them by orthology.
Only part of this genome's gene assignments is listed here. (part 1 of 2)

## Reaction sequence 1 (genes listed for only part of it)
(1) L-Glutamate <=> L-Glutamyl-tRNA(Glu). tRNA(Glu) + L-Glutamate + ATP <=> L-Glutamyl-tRNA(Glu) + Diphosphate + AMP (R05578, EC 6.1.1.17). Catalysed by glutamyl-tRNA synthetase: X875_3490.
(2) L-Glutamyl-tRNA(Glu) <=> (S)-4-Amino-5-oxopentanoate. L-Glutamyl-tRNA(Glu) + NADPH + H+ <=> (S)-4-Amino-5-oxopentanoate + tRNA(Glu) + NADP+ (R04109, EC 1.2.1.70). Catalysed by glutamyl-tRNA reductase: X875_7280.
(3) (S)-4-Amino-5-oxopentanoate <=> 5-Aminolevulinate. 5-Aminolevulinate <=> (S)-4-Amino-5-oxopentanoate (R02272, EC 5.4.3.8). Catalysed by glutamate-1-semialdehyde 2,1-aminomutase: X875_1740.
(4) 5-Aminolevulinate <=> Porphobilinogen. 2 5-Aminolevulinate <=> Porphobilinogen + 2 H2O (R00036, EC 4.2.1.24). Catalysed by porphobilinogen synthase: X875_2790.
(5) Porphobilinogen <=> Hydroxymethylbilane. 4 Porphobilinogen + H2O <=> Hydroxymethylbilane + 4 Ammonia (R00084, EC 2.5.1.61). Catalysed by hydroxymethylbilane synthase: X875_6000.
(6) Hydroxymethylbilane <=> Uroporphyrinogen III. Hydroxymethylbilane <=> Uroporphyrinogen III + H2O (R03165, EC 4.2.1.75). Catalysed by uroporphyrinogen-III synthase: X875_6010.
(7) Uroporphyrinogen III <=> Coproporphyrinogen III. Uroporphyrinogen III <=> Coproporphyrinogen III + 4 CO2 (R03197, EC 4.1.1.37). Catalysed by uroporphyrinogen decarboxylase: X875_3790.
(8) Coproporphyrinogen III <=> Protoporphyrinogen IX. Coproporphyrinogen III + 2 S-Adenosyl-L-methionine <=> Protoporphyrinogen IX + 2 CO2 + 2 L-Methionine + 2 5'-Deoxyadenosine (R06895, EC 1.3.98.3). Catalysed by oxygen-independent coproporphyrinogen III oxidase: X875_6770.
(9) Protoporphyrinogen IX => Protoporphyrin. Reaction R03222 or R09489 or R12605.
(10) Protoporphyrin <=> Heme. Reaction R00310.

## Reaction sequence 2
(1) L-Glutamyl-tRNA(Glu) <=> (S)-4-Amino-5-oxopentanoate. Reaction R04109 (X875_7280), as in step 2 of reaction sequence 1.
(2) (S)-4-Amino-5-oxopentanoate <=> 5-Aminolevulinate. Reaction R02272 (X875_1740), as in step 3 of reaction sequence 1.
(3) 5-Aminolevulinate <=> Porphobilinogen. Reaction R00036 (X875_2790), as in step 4 of reaction sequence 1.
(4) Porphobilinogen <=> Hydroxymethylbilane. Reaction R00084 (X875_6000), as in step 5 of reaction sequence 1.
(5) Hydroxymethylbilane <=> Uroporphyrinogen III. Reaction R03165 (X875_6010), as in step 6 of reaction sequence 1.
(6) Uroporphyrinogen III <=> Precorrin 2. 2 S-Adenosyl-L-methionine + Uroporphyrinogen III <=> 2 S-Adenosyl-L-homocysteine + Precorrin 2 (R03194, EC 2.1.1.107). Catalysed by uroporphyrin-III C-methyltransferase / precorrin-2 dehydrogenase / sirohydrochlorin ferrochelatase: X875_9440; uroporphyrin-III C-methyltransferase: X875_6020.
(7) Precorrin 2 <=> Sirohydrochlorin. Precorrin 2 + NAD+ <=> Sirohydrochlorin + NADH + H+ (R03947, EC 1.3.1.76). Catalysed by uroporphyrin-III C-methyltransferase / precorrin-2 dehydrogenase / sirohydrochlorin ferrochelatase: X875_9440.
(8) Sirohydrochlorin <=> Siroheme. Siroheme + 2 H+ <=> Fe2+ + Sirohydrochlorin (R02864, EC 4.99.1.4). Catalysed by uroporphyrin-III C-methyltransferase / precorrin-2 dehydrogenase / sirohydrochlorin ferrochelatase: X875_9440.

## Reaction sequence 3
(1) Chorismate <=> Anthranilate. Chorismate + Ammonia <=> Anthranilate + Pyruvate + H2O (R00985, EC 4.1.3.27). Catalysed by anthranilate synthase component I: X875_15650; anthranilate synthase component II: X875_15660. Alternatively: Chorismate + L-Glutamine <=> Anthranilate + Pyruvate + L-Glutamate (R00986, EC 4.1.3.27). Catalysed by anthranilate synthase component I: X875_15650; anthranilate synthase component II: X875_15660.
(2) Anthranilate <=> N-(5-Phospho-D-ribosyl)anthranilate. N-(5-Phospho-D-ribosyl)anthranilate + Diphosphate <=> Anthranilate + 5-Phospho-alpha-D-ribose 1-diphosphate (R01073, EC 2.4.2.18). Catalysed by anthranilate phosphoribosyltransferase: X875_15680.
(3) N-(5-Phospho-D-ribosyl)anthranilate <=> 1-(2-Carboxyphenylamino)-1-deoxy-D-ribulose 5-phosphate (R03509, EC 5.3.1.24). Catalysed by indole-3-glycerol phosphate synthase / phosphoribosylanthranilate isomerase: X875_12460.
(4) 1-(2-Carboxyphenylamino)-1-deoxy-D-ribulose 5-phosphate <=> Indoleglycerol phosphate. 1-(2-Carboxyphenylamino)-1-deoxy-D-ribulose 5-phosphate <=> Indoleglycerol phosphate + CO2 + H2O (R03508, EC 4.1.1.48). Catalysed by indole-3-glycerol phosphate synthase / phosphoribosylanthranilate isomerase: X875_12460.
(5) Indoleglycerol phosphate <=> L-Tryptophan. L-Serine + Indoleglycerol phosphate <=> L-Tryptophan + D-Glyceraldehyde 3-phosphate + H2O (R02722, EC 4.2.1.20). Catalysed by tryptophan synthase alpha chain: X875_9370; tryptophan synthase beta chain: X875_9360.

## Reaction sequence 4 (genes listed for only part of it)
(1) Chorismate <=> Isochorismate (R01717, EC 5.4.4.2). Catalysed by menaquinone-specific isochorismate synthase: X875_5440.
(2) Isochorismate <=> 2-Succinyl-5-enolpyruvyl-6-hydroxy-3-cyclohexene-1-carboxylate. Isochorismate + 2-Oxoglutarate <=> 2-Succinyl-5-enolpyruvyl-6-hydroxy-3-cyclohexene-1-carboxylate + CO2 (R08165, EC 2.2.1.9). Catalysed by 2-succinyl-5-enolpyruvyl-6-hydroxy-3-cyclohexene-1-carboxylate synthase: X875_18930.
(3) 2-Succinyl-5-enolpyruvyl-6-hydroxy-3-cyclohexene-1-carboxylate <=> (1R,6R)-6-Hydroxy-2-succinylcyclohexa-2,4-diene-1-carboxylate. Reaction R08166.
(4) (1R,6R)-6-Hydroxy-2-succinylcyclohexa-2,4-diene-1-carboxylate <=> 2-Succinylbenzoate. Reaction R04031.
(5) 2-Succinylbenzoate <=> 2-Succinylbenzoyl-CoA. ATP + 2-Succinylbenzoate + CoA <=> AMP + Diphosphate + 2-Succinylbenzoyl-CoA (R04030, EC 6.2.1.26). Catalysed by o-succinylbenzoate---CoA ligase: X875_9930.
(6) 2-Succinylbenzoyl-CoA <=> 1,4-Dihydroxy-2-naphthoyl-CoA. 2-Succinylbenzoyl-CoA <=> 1,4-Dihydroxy-2-naphthoyl-CoA + H2O (R07263, EC 4.1.3.36). Catalysed by naphthoate synthase: X875_2500.
(7) 1,4-Dihydroxy-2-naphthoyl-CoA <=> 1,4-Dihydroxy-2-naphthoate. 1,4-Dihydroxy-2-naphthoyl-CoA + H2O <=> 1,4-Dihydroxy-2-naphthoate + CoA (R07262, EC 3.1.2.28). Catalysed by 1,4-dihydroxy-2-naphthoyl-CoA hydrolase: X875_1390.
(8) 1,4-Dihydroxy-2-naphthoate + all-trans-Polyprenyl diphosphate <=> Demethylmenaquinol. Reaction R10757.
(9) Demethylmenaquinol <=> Menaquinol. Demethylmenaquinol + S-Adenosyl-L-methionine <=> Menaquinol + S-Adenosyl-L-homocysteine (R09736, EC 2.1.1.163). Catalysed by demethylmenaquinone methyltransferase / 2-methoxy-6-polyprenyl-1,4-benzoquinol methylase: X875_2730.

## Reaction sequence 5 (genes listed for only part of it)
(1) Chorismate <=> 4-Hydroxybenzoate. Reaction R01302.
(2) 4-Hydroxybenzoate + all-trans-Polyprenyl diphosphate <=> 4-Hydroxy-3-polyprenylbenzoate. all-trans-Polyprenyl diphosphate + 4-Hydroxybenzoate <=> 4-Hydroxy-3-polyprenylbenzoate + Diphosphate (R05000, EC 2.5.1.39). Catalysed by 4-hydroxybenzoate polyprenyltransferase: X875_9260.
(3) 4-Hydroxy-3-polyprenylbenzoate <=> 2-Polyprenylphenol. 2-Polyprenylphenol + CO2 <=> 4-Hydroxy-3-polyprenylbenzoate (R04985, EC 4.1.1.98). Catalysed by 4-hydroxy-3-polyprenylbenzoate decarboxylase: X875_3730.
(4) 2-Polyprenylphenol <=> 2-Polyprenyl-6-hydroxyphenol. 2-Polyprenylphenol + NADPH + H+ + Oxygen <=> 2-Polyprenyl-6-hydroxyphenol + NADP+ + H2O (R08768, EC 1.14.13.240). Catalysed by 2-polyprenylphenol 6-hydroxylase: X875_5040.
(5) 2-Polyprenyl-6-hydroxyphenol <=> 2-Polyprenyl-6-methoxyphenol. 2-Polyprenyl-6-hydroxyphenol + S-Adenosyl-L-methionine <=> 2-Polyprenyl-6-methoxyphenol + S-Adenosyl-L-homocysteine (R08769, EC 2.1.1.222). Catalysed by 2-polyprenyl-6-hydroxyphenyl methylase / 3-demethylubiquinone-9 3-methyltransferase: X875_5230.
(6) 2-Polyprenyl-6-methoxyphenol <=> 2-Methoxy-6-all-trans-polyprenyl-1,4-benzoquinol. Reaction R12658.
(7) 2-Methoxy-6-all-trans-polyprenyl-1,4-benzoquinol <=> 5-Methoxy-2-methyl-3-(all-trans-polyprenyl)benzene-1,4-diol. S-Adenosyl-L-methionine + 2-Methoxy-6-all-trans-polyprenyl-1,4-benzoquinol <=> S-Adenosyl-L-homocysteine + 5-Methoxy-2-methyl-3-(all-trans-polyprenyl)benzene-1,4-diol (R09737, EC 2.1.1.201). Catalysed by demethylmenaquinone methyltransferase / 2-methoxy-6-polyprenyl-1,4-benzoquinol methylase: X875_2730.
(8) 5-Methoxy-2-methyl-3-(all-trans-polyprenyl)benzene-1,4-diol <=> 3-Demethylubiquinol. Reaction R12067.
(9) 3-Demethylubiquinol <=> Ubiquinol. S-Adenosyl-L-methionine + 3-Demethylubiquinol <=> S-Adenosyl-L-homocysteine + Ubiquinol (R12657, EC 2.1.1.64). Catalysed by 2-polyprenyl-6-hydroxyphenyl methylase / 3-demethylubiquinone-9 3-methyltransferase: X875_5230.

## Reaction sequence 6
(1) L-Aspartate <=> 4-Phospho-L-aspartate. ATP + L-Aspartate <=> ADP + 4-Phospho-L-aspartate (R00480, EC 2.7.2.4). Catalysed by bifunctional aspartokinase / homoserine dehydrogenase 1: X875_5310.
(2) 4-Phospho-L-aspartate <=> L-Aspartate 4-semialdehyde. L-Aspartate 4-semialdehyde + Orthophosphate + NADP+ <=> 4-Phospho-L-aspartate + NADPH + H+ (R02291, EC 1.2.1.11). Catalysed by aspartate-semialdehyde dehydrogenase: X875_7630.
(3) L-Aspartate 4-semialdehyde <=> L-Homoserine. L-Homoserine + NAD+ <=> L-Aspartate 4-semialdehyde + NADH + H+ (R01773, EC 1.1.1.3). Catalysed by bifunctional aspartokinase / homoserine dehydrogenase 1: X875_5310. Alternatively: L-Homoserine + NADP+ <=> L-Aspartate 4-semialdehyde + NADPH + H+ (R01775, EC 1.1.1.3). Catalysed by bifunctional aspartokinase / homoserine dehydrogenase 1: X875_5310.
(4) L-Homoserine <=> O-Phospho-L-homoserine. ATP + L-Homoserine <=> ADP + O-Phospho-L-homoserine (R01771, EC 2.7.1.39). Catalysed by homoserine kinase: X875_5300.
(5) O-Phospho-L-homoserine <=> L-Threonine. O-Phospho-L-homoserine + H2O <=> L-Threonine + Orthophosphate (R01466, EC 4.2.3.1). Catalysed by threonine synthase: X875_18390.

## Reaction sequence 7 (genes listed for only part of it)
(1) Phosphoenolpyruvate + D-Erythrose 4-phosphate <=> 2-Dehydro-3-deoxy-D-arabino-heptonate 7-phosphate. Phosphoenolpyruvate + D-Erythrose 4-phosphate + H2O <=> 2-Dehydro-3-deoxy-D-arabino-heptonate 7-phosphate + Orthophosphate (R01826, EC 2.5.1.54). Catalysed by 3-deoxy-7-phosphoheptulonate synthase: X875_11120.
(2) 2-Dehydro-3-deoxy-D-arabino-heptonate 7-phosphate <=> 3-Dehydroquinate. Reaction R03083.
(3) 3-Dehydroquinate <=> 3-Dehydroshikimate. 3-Dehydroquinate <=> 3-Dehydroshikimate + H2O (R03084, EC 4.2.1.10). Catalysed by 3-dehydroquinate dehydratase II: X875_19160.
(4) 3-Dehydroshikimate <=> Shikimate. Shikimate + NADP+ <=> 3-Dehydroshikimate + NADPH + H+ (R02413, EC 1.1.1.25). Catalysed by shikimate dehydrogenase: X875_4550.
(5) Shikimate <=> Shikimate 3-phosphate. Reaction R02412.
(6) Shikimate 3-phosphate <=> 5-O-(1-Carboxyvinyl)-3-phosphoshikimate. Reaction R03460.
(7) 5-O-(1-Carboxyvinyl)-3-phosphoshikimate <=> Chorismate. 5-O-(1-Carboxyvinyl)-3-phosphoshikimate <=> Chorismate + Orthophosphate (R01714, EC 4.2.3.5). Catalysed by chorismate synthase: X875_9910.

## Reaction sequence 8
(1) 3-Methyl-2-oxobutanoic acid + Acetyl-CoA <=> alpha-Isopropylmalate. alpha-Isopropylmalate + CoA <=> Acetyl-CoA + 3-Methyl-2-oxobutanoic acid + H2O (R01213, EC 2.3.3.13). Catalysed by 2-isopropylmalate synthase: X875_7160.
(2) alpha-Isopropylmalate <=> (2R,3S)-3-Isopropylmalate. alpha-Isopropylmalate <=> 2-Isopropylmaleate + H2O (R03968, EC 4.2.1.33). Catalysed by 3-isopropylmalate/(R)-2-methylmalate dehydratase large subunit: X875_16590. Then: (2R,3S)-3-Isopropylmalate <=> 2-Isopropylmaleate + H2O (R04001, EC 4.2.1.33). Catalysed by 3-isopropylmalate/(R)-2-methylmalate dehydratase large subunit: X875_16590.
(3) (2R,3S)-3-Isopropylmalate => 4-Methyl-2-oxopentanoate. (2R,3S)-3-Isopropylmalate + NAD+ <=> (2S)-2-Isopropyl-3-oxosuccinate + NADH + H+ (R04426, EC 1.1.1.85). Catalysed by 3-isopropylmalate dehydrogenase: X875_9820. Then: 4-Methyl-2-oxopentanoate + CO2 <=> (2S)-2-Isopropyl-3-oxosuccinate (R01652). Non-enzymatic.

## Reaction sequence 9
(1) D-Glucose 1-phosphate <=> dTDP-glucose. dTTP + D-Glucose 1-phosphate <=> Diphosphate + dTDP-glucose (R02328, EC 2.7.7.24). Catalysed by glucose-1-phosphate thymidylyltransferase: X875_17740.
(2) dTDP-glucose <=> dTDP-4-oxo-6-deoxy-D-glucose. dTDP-glucose <=> dTDP-4-oxo-6-deoxy-D-glucose + H2O (R06513, EC 4.2.1.46). Catalysed by dTDP-glucose 4,6-dehydratase: X875_17750.
(3) dTDP-4-oxo-6-deoxy-D-glucose <=> dTDP-4-dehydro-beta-L-rhamnose (R06514, EC 5.1.3.13). Catalysed by dTDP-4-dehydrorhamnose 3,5-epimerase: X875_17720.
(4) dTDP-4-dehydro-beta-L-rhamnose <=> dTDP-L-rhamnose. dTDP-L-rhamnose + NADP+ <=> dTDP-4-dehydro-beta-L-rhamnose + NADPH + H+ (R02777, EC 1.1.1.133). Catalysed by dTDP-4-dehydrorhamnose reductase: X875_17730.

## Reaction sequence 10
(1) L-Serine <=> O-Acetyl-L-serine. L-Serine + Acetyl-CoA <=> O-Acetyl-L-serine + CoA (R00586, EC 2.3.1.30). Catalysed by serine O-acetyltransferase: X875_3170.
(2) O-Acetyl-L-serine + Hydrogen sulfide <=> L-Cysteine. O-Acetyl-L-serine + Hydrogen sulfide <=> L-Cysteine + Acetate (R00897, EC 2.5.1.47). Catalysed by cysteine synthase: X875_5780.

## Reaction sequence 11 (genes listed for only part of it)
(1) GTP <=> 2,5-Diamino-6-(5-phospho-D-ribosylamino)pyrimidin-4(3H)-one. GTP + 4 H2O <=> Formate + 2,5-Diamino-6-(5-phospho-D-ribosylamino)pyrimidin-4(3H)-one + 2 Orthophosphate (R00425, EC 3.5.4.25). Catalysed by 3,4-dihydroxy 2-butanone 4-phosphate synthase / GTP cyclohydrolase II: X875_7030.
(2) 2,5-Diamino-6-(5-phospho-D-ribosylamino)pyrimidin-4(3H)-one <=> 5-Amino-6-(5'-phosphoribosylamino)uracil. 2,5-Diamino-6-(5-phospho-D-ribosylamino)pyrimidin-4(3H)-one + H2O <=> 5-Amino-6-(5'-phosphoribosylamino)uracil + Ammonia (R03459, EC 3.5.4.26). Catalysed by diaminohydroxyphosphoribosylaminopyrimidine deaminase / 5-amino-6-(5-phosphoribosylamino)uracil reductase: X875_7010.
(3) 5-Amino-6-(5'-phosphoribosylamino)uracil <=> 5-Amino-6-(5'-phospho-D-ribitylamino)uracil. 5-Amino-6-(5'-phospho-D-ribitylamino)uracil + NADP+ <=> 5-Amino-6-(5'-phosphoribosylamino)uracil + NADPH + H+ (R03458, EC 1.1.1.193). Catalysed by diaminohydroxyphosphoribosylaminopyrimidine deaminase / 5-amino-6-(5-phosphoribosylamino)uracil reductase: X875_7010.
(4) 5-Amino-6-(5'-phospho-D-ribitylamino)uracil <=> 5-Amino-6-(1-D-ribitylamino)uracil. Reaction R07280.
(5) New starting compound: D-Ribulose 5-phosphate <=> L-3,4-Dihydroxybutan-2-one 4-phosphate. D-Ribulose 5-phosphate <=> L-3,4-Dihydroxybutan-2-one 4-phosphate + Formate (R07281, EC 4.1.99.12). Catalysed by 3,4-dihydroxy 2-butanone 4-phosphate synthase / GTP cyclohydrolase II: X875_7030.
(6) 5-Amino-6-(1-D-ribitylamino)uracil + L-3,4-Dihydroxybutan-2-one 4-phosphate <=> 6,7-Dimethyl-8-(D-ribityl)lumazine. 5-Amino-6-(1-D-ribitylamino)uracil + L-3,4-Dihydroxybutan-2-one 4-phosphate <=> 6,7-Dimethyl-8-(D-ribityl)lumazine + 2 H2O + Orthophosphate (R04457, EC 2.5.1.78). Catalysed by 6,7-dimethyl-8-ribityllumazine synthase: X875_7040.
(7) 6,7-Dimethyl-8-(D-ribityl)lumazine <=> Riboflavin. 2 6,7-Dimethyl-8-(D-ribityl)lumazine <=> Riboflavin + 5-Amino-6-(1-D-ribitylamino)uracil (R00066, EC 2.5.1.9). Catalysed by riboflavin synthase: X875_7020.
(8) Riboflavin <=> FMN. ATP + Riboflavin <=> ADP + FMN (R00549, EC 2.7.1.26). Catalysed by riboflavin kinase / FMN adenylyltransferase: X875_17520.
(9) FMN <=> FAD. ATP + FMN <=> Diphosphate + FAD (R00161, EC 2.7.7.2). Catalysed by riboflavin kinase / FMN adenylyltransferase: X875_17520.

## Reaction sequence 12 (genes listed for only part of it)
(1) D-Glyceraldehyde 3-phosphate + Pyruvate <=> 1-Deoxy-D-xylulose 5-phosphate. Pyruvate + D-Glyceraldehyde 3-phosphate <=> 1-Deoxy-D-xylulose 5-phosphate + CO2 (R05636, EC 2.2.1.7). Catalysed by 1-deoxy-D-xylulose-5-phosphate synthase: X875_4790.
(2) 1-Deoxy-D-xylulose 5-phosphate <=> 2-C-Methyl-D-erythritol 4-phosphate. 2-C-Methyl-D-erythritol 4-phosphate + NADP+ <=> 1-Deoxy-D-xylulose 5-phosphate + NADPH + H+ (R05688, EC 1.1.1.267). Catalysed by 1-deoxy-D-xylulose-5-phosphate reductoisomerase: X875_7300.
(3) 2-C-Methyl-D-erythritol 4-phosphate <=> 4-(Cytidine 5'-diphospho)-2-C-methyl-D-erythritol. Reaction R05633.
(4) 4-(Cytidine 5'-diphospho)-2-C-methyl-D-erythritol <=> 2-Phospho-4-(cytidine 5'-diphospho)-2-C-methyl-D-erythritol. Reaction R05634.
(5) 2-Phospho-4-(cytidine 5'-diphospho)-2-C-methyl-D-erythritol <=> 2-C-Methyl-D-erythritol 2,4-cyclodiphosphate. Reaction R05637.
(6) 2-C-Methyl-D-erythritol 2,4-cyclodiphosphate <=> 1-Hydroxy-2-methyl-2-butenyl 4-diphosphate. 2-C-Methyl-D-erythritol 2,4-cyclodiphosphate + 2 Reduced ferredoxin <=> 1-Hydroxy-2-methyl-2-butenyl 4-diphosphate + H2O + 2 Oxidized ferredoxin (R08689, EC 1.17.7.1). Catalysed by (E)-4-hydroxy-3-methylbut-2-enyl-diphosphate synthase: X875_4280. Alternatively: 1-Hydroxy-2-methyl-2-butenyl 4-diphosphate + H2O + Oxidized flavodoxin <=> 2-C-Methyl-D-erythritol 2,4-cyclodiphosphate + Reduced flavodoxin (R10859, EC 1.17.7.3). Catalysed by (E)-4-hydroxy-3-methylbut-2-enyl-diphosphate synthase: X875_4280.
(7) 1-Hydroxy-2-methyl-2-butenyl 4-diphosphate <=> Isopentenyl diphosphate. 1-Hydroxy-2-methyl-2-butenyl 4-diphosphate + 2 Reduced ferredoxin + 2 H+ <=> Isopentenyl diphosphate + 2 Oxidized ferredoxin + H2O (R05884, EC 1.17.7.4). Catalysed by 4-hydroxy-3-methylbut-2-en-1-yl diphosphate reductase: X875_1220.
(8) Isopentenyl diphosphate <=> Dimethylallyl diphosphate. Reaction R01123.

## Reaction sequence 13 (genes listed for only part of it)
(1) Acetyl-CoA + Oxaloacetate <=> Citrate. Citrate + CoA <=> Acetyl-CoA + H2O + Oxaloacetate (R00351, EC 2.3.3.1). Catalysed by citrate synthase: X875_10870.
(2) Citrate <=> cis-Aconitate. Citrate <=> cis-Aconitate + H2O (R01325, EC 4.2.1.3). Catalysed by aconitate hydratase 2 / 2-methylisocitrate dehydratase: X875_10890.
(3) cis-Aconitate <=> Isocitrate. Isocitrate <=> cis-Aconitate + H2O (R01900, EC 4.2.1.3). Catalysed by aconitate hydratase 2 / 2-methylisocitrate dehydratase: X875_10890.
(4) Isocitrate <=> Glyoxylate. Reaction R00479.
(5) Acetyl-CoA + Glyoxylate => (S)-Malate. Reaction R00472 or R00473 then R10612.
(6) (S)-Malate <=> Oxaloacetate. (S)-Malate + NAD+ <=> Oxaloacetate + NADH + H+ (R00342, EC 1.1.1.37). Catalysed by malate dehydrogenase: X875_4510.

## Reaction sequence 14 (genes listed for only part of it)
(1) Ammonia <=> L-Glutamine. ATP + L-Glutamate + Ammonia <=> ADP + Orthophosphate + L-Glutamine (R00253, EC 6.3.1.2). Catalysed by glutamine synthetase: X875_1800.
(2) L-Glutamine <=> Carbamoyl phosphate. Reaction R00575.
(3) Carbamoyl phosphate <=> L-Citrulline. Carbamoyl phosphate + L-Ornithine <=> Orthophosphate + L-Citrulline (R01398, EC 2.1.3.3). Catalysed by ornithine carbamoyltransferase: X875_2700.
(4) L-Citrulline <=> N-(L-Arginino)succinate. ATP + L-Citrulline + L-Aspartate <=> AMP + Diphosphate + N-(L-Arginino)succinate (R01954, EC 6.3.4.5). Catalysed by argininosuccinate synthase: X875_7850.
(5) N-(L-Arginino)succinate <=> L-Arginine. N-(L-Arginino)succinate <=> Fumarate + L-Arginine (R01086, EC 4.3.2.1). Catalysed by argininosuccinate lyase: X875_4260.
(6) L-Arginine <=> CO2 + Ammonia. Reaction R13308.

## Reaction sequence 15 (genes listed for only part of it)
(1) Dimethylallyl diphosphate + Isopentenyl diphosphate <=> Geranyl diphosphate. Dimethylallyl diphosphate + Isopentenyl diphosphate <=> Diphosphate + Geranyl diphosphate (R01658, EC 2.5.1.1). Catalysed by farnesyl diphosphate synthase: X875_7750.
(2) Geranyl diphosphate + Isopentenyl diphosphate <=> trans,trans-Farnesyl diphosphate. Geranyl diphosphate + Isopentenyl diphosphate <=> Diphosphate + trans,trans-Farnesyl diphosphate (R02003, EC 2.5.1.10). Catalysed by farnesyl diphosphate synthase: X875_7750.
(3) trans,trans-Farnesyl diphosphate + Isopentenyl diphosphate <=> Geranylgeranyl diphosphate. Reaction R02061.

## Further reactions
  Acetyl-CoA <=> Acetoacetyl-CoA. 2 Acetyl-CoA <=> CoA + Acetoacetyl-CoA (R00238, EC 2.3.1.9). Catalysed by acetyl-CoA C-acetyltransferase: X875_13740.
  (5S,6S)-6-Amino-5-hydroxycyclohexa-1,3-diene-1-carboxylate <=> (1R,6S)-6-Amino-5-oxocyclohex-2-ene-1-carboxylate (R09707, EC 5.3.3.17). Catalysed by trans-2,3-dihydro-3-hydroxyanthranilate isomerase: X875_2690.
  (R)-2,3-Dihydroxy-3-methylbutanoate <=> 3-Methyl-2-oxobutanoic acid. (R)-2,3-Dihydroxy-3-methylbutanoate <=> 3-Methyl-2-oxobutanoic acid + H2O (R04441, EC 4.2.1.9). Catalysed by dihydroxy-acid dehydratase: X875_13820.
  (R)-2,3-Dihydroxy-3-methylpentanoate <=> (S)-3-Methyl-2-oxopentanoic acid. (R)-2,3-Dihydroxy-3-methylpentanoate <=> (S)-3-Methyl-2-oxopentanoic acid + H2O (R05070, EC 4.2.1.9). Catalysed by dihydroxy-acid dehydratase: X875_13820.
  D-erythro-1-(Imidazol-4-yl)glycerol 3-phosphate <=> 3-(Imidazol-4-yl)-2-oxopropyl phosphate. D-erythro-1-(Imidazol-4-yl)glycerol 3-phosphate <=> 3-(Imidazol-4-yl)-2-oxopropyl phosphate + H2O (R03457, EC 4.2.1.19). Catalysed by imidazoleglycerol-phosphate dehydratase / histidinol-phosphatase: X875_18280.
  3-(Imidazol-4-yl)-2-oxopropyl phosphate <=> L-Histidinol phosphate. L-Histidinol phosphate + 2-Oxoglutarate <=> 3-(Imidazol-4-yl)-2-oxopropyl phosphate + L-Glutamate (R03243, EC 2.6.1.9). Catalysed by histidinol-phosphate aminotransferase: X875_18290.
  L-Histidinol phosphate <=> L-Histidinol. L-Histidinol phosphate + H2O <=> L-Histidinol + Orthophosphate (R03013, EC 3.1.3.15). Catalysed by imidazoleglycerol-phosphate dehydratase / histidinol-phosphatase: X875_18280.
  2-Phosphoglycolate <=> Glycolate. 2-Phosphoglycolate + H2O <=> Glycolate + Orthophosphate (R01334, EC 3.1.3.18). Catalysed by phosphoglycolate phosphatase: X875_2050.

Name of this pathway: Biosynthesis of secondary metabolites - Mannheimia varigena USDA-ARS-USMARC-1388
KEGG pathway mve01110
Class: Pathway map
